Organism: Mus musculus
Category: Metabolic

## Description
A triglyceride (TG, triacylglycerol, TAG, or triacylglyceride) is an ester derived from glycerol and three fatty acids. Triglycerides are the main constituents of body fat in humans and other animals, as well as vegetable fat. They are also present in the blood to enable the bidirectional transference of adipose fat and blood glucose from the liver, and are a major component of human skin oils (Wikipedia). De novo biosynthesis of triglycerides is also known as the phosphatidic acid pathway, and it is mainly associated with the liver and adipose tissue. All membrane-localized enzymes are coloured dark green in the image. First, dihydroxyacetone phosphate (or glycerone phosphate) from glycolysis is used by the cytosolic enzyme glycerol-3-phosphate dehydrogenase [NAD(+)] to synthesize sn-glycerol 3-phosphate. Second, the mitochondrial outer membrane enzyme glycerol-3-phosphate acyltransferase esterifies an acyl-group to the sn-1 position of sn-glycerol 3-phosphate to form 1-acyl-sn-glycerol 3-phosphate (lysophosphatidic acid or LPA). The next three steps are localized to the endoplasmic reticulum membrane. The enzyme 1-acyl-sn-glycerol-3-phosphate acyltransferase converts LPA into phosphatidic acid (1,2-diacyl-sn-glycerol 3-phosphate) by esterifying an acyl-group to the sn-2 position of the glycerol backbone. Next, magnesium-dependent phosphatidate phosphatase catalyzes the conversion of phosphatidic acid into diacylglycerol. Last, the enzyme diacylglycerol O-acyltransferase synthesizes triacylglycerol from diacylglycerol and a fatty acyl-CoA.

## Proteins
Diacylglycerol O-acyltransferase 1 (Dgat1, Q9Z2A7); Glycerol-3-phosphate acyltransferase 1, mitochondrial (Gpam, Q61586); Phosphatidate phosphatase LPIN1 (Lpin1, Q91ZP3); 1-acyl-sn-glycerol-3-phosphate acyltransferase beta (Agpat2, Q8K3K7); Glycerol-3-phosphate dehydrogenase [NAD(+)], cytoplasmic (Gpd1, P13707)

## Metabolites
Coenzyme A; DG(i-20:0/i-15:0/0:0); Dihydroxyacetone phosphate; Glycerol 3-phosphate; Hydrogen Ion; Isoeicosanoyl-CoA; Isopentadecanoyl-CoA; Isotetracosanoyl-CoA; LPA(i-20:0/0:0); NAD; NADH; PA(i-20:0/i-15:0); Phosphate; TG(i-20:0/i-15:0/i-24:0); Water

## Steps
1. NADH + Dihydroxyacetone phosphate + Hydrogen Ion => NAD + Glycerol 3-phosphate; catalyst: Glycerol-3-phosphate dehydrogenase [NAD(+)], cytoplasmic (Gpd1)
2. Isoeicosanoyl-CoA + Glycerol 3-phosphate => Coenzyme A + LPA(i-20:0/0:0); catalyst: Glycerol-3-phosphate acyltransferase 1, mitochondrial (Gpam)
3. Transport: LPA(i-20:0/0:0) [Mitochondrial Outer Membrane] => LPA(i-20:0/0:0) [Endoplasmic Reticulum Membrane]
4. LPA(i-20:0/0:0) + Isopentadecanoyl-CoA => Coenzyme A + PA(i-20:0/i-15:0); catalyst: 1-acyl-sn-glycerol-3-phosphate acyltransferase beta (Agpat2)
5. Water + PA(i-20:0/i-15:0) => DG(i-20:0/i-15:0/0:0) + Phosphate; catalyst: Phosphatidate phosphatase LPIN1 (Lpin1)
6. DG(i-20:0/i-15:0/0:0) + Isotetracosanoyl-CoA => Coenzyme A + TG(i-20:0/i-15:0/i-24:0); catalyst: Diacylglycerol O-acyltransferase 1 (Dgat1)

## Linked pathways
Glycolysis via Dihydroxyacetone phosphate

Pathway: De Novo Triacylglycerol Biosynthesis TG(i-20:0/i-15:0/i-24:0) (SMP0103918, PW104958)